One subsystem of AGORA2 Tropheryma whipplei str Twist, a genome-scale metabolic model of Tropheryma whipplei str Twist, version 2.01: 18 reactions and 3 genes.

- L-alanyl-L-aspartate + H2O ⇌ L-alanine + L-aspartate in the cytosol. Hydrolysis of L-alanyl-L-aspartate (EC 3.4.11.23), encoded by g.338.peg.670 or g.338.peg.292 or g.338.peg.810.
- L-alanyl-L-glutamine + H2O ⇌ L-alanine + L-glutamine in the cytosol. Hydrolysis of L-alanyl-L-glutamine (EC 3.4.11.23), encoded by g.338.peg.670 or g.338.peg.292 or g.338.peg.810.
- L-alanyl-L-glutamate + H2O ⇌ L-alanine + L-glutamate in the cytosol. Hydrolysis of L-alanyl-L-glutamate (EC 3.4.11.23), encoded by g.338.peg.670 or g.338.peg.292 or g.338.peg.810.
- L-alanylglycine + H2O ⇌ L-alanine + Glycine in the cytosol. Hydrolysis of L-alanylglycine (EC 3.4.11.23), encoded by g.338.peg.670 or g.338.peg.292 or g.338.peg.810.
- L-alanyl-L-histidine + H2O ⇌ L-alanine + L-histidine in the cytosol. Hydrolysis of L-alanyl-L-histidine (EC 3.4.11.23), encoded by g.338.peg.670 or g.338.peg.292 or g.338.peg.810.
- L-alanyl-L-leucine + H2O ⇌ L-alanine + L-leucine in the cytosol. Hydrolysis of L-alanyl-L-leucine (EC 3.4.11.23), encoded by g.338.peg.670 or g.338.peg.292 or g.338.peg.810.
- L-alanyl-L-threonine + H2O ⇌ L-alanine + L-threonine in the cytosol. Hydrolysis of L-alanyl-L-threonine (EC 3.4.11.23), encoded by g.338.peg.670 or g.338.peg.292 or g.338.peg.810.
- H2O + L-methionyl-L-alanine ⇌ L-alanine + L-methionine in the cytosol. Hydrolysis of L-methionyl-L-alanine (EC 3.4.11.23), encoded by g.338.peg.670 or g.338.peg.292 or g.338.peg.810.
- Glycyl-L-methionine + H2O ⇌ Glycine + L-methionine in the cytosol. Hydrolysis of Glycyl-L-methionine (EC 3.4.11.23), encoded by g.338.peg.670 or g.338.peg.292 or g.338.peg.810.
- Glycyl-L-asparagine + H2O ⇌ L-asparagine + Glycine in the cytosol. Hydrolysis of Glycyl-L-asparagine (EC 3.4.11.23), encoded by g.338.peg.670 or g.338.peg.292 or g.338.peg.810.
- Glycyl-L-aspartate + H2O ⇌ L-aspartate + Glycine in the cytosol. Hydrolysis of Glycyl-L-aspartate (EC 3.4.11.23), encoded by g.338.peg.670 or g.338.peg.292 or g.338.peg.810.
- Glycyl-L-glutamine + H2O ⇌ L-glutamine + Glycine in the cytosol. Hydrolysis of Glycyl-L-glutamine (EC 3.4.11.23), encoded by g.338.peg.670 or g.338.peg.292 or g.338.peg.810.
- Glycyl-L-glutamate + H2O ⇌ L-glutamate + Glycine in the cytosol. Hydrolysis of Glycyl-L-glutamate (EC 3.4.11.23), encoded by g.338.peg.670 or g.338.peg.292 or g.338.peg.810.
- Glycylleucine + H2O ⇌ Glycine + L-leucine in the cytosol. Hydrolysis of Glycylleucine (EC 3.4.11.2), encoded by g.338.peg.670 or g.338.peg.292 or g.338.peg.810.
- Glycylphenylalanine + H2O ⇌ Glycine + L-phenylalanine in the cytosol. Hydrolysis of Glycylphenylalanine (EC 3.4.11.2), encoded by g.338.peg.670 or g.338.peg.292 or g.338.peg.810.
- Glycylproline + H2O ⇌ Glycine + L-proline in the cytosol. Hydrolysis of Prolylglycine (EC 3.4.13.18), encoded by g.338.peg.670 or g.338.peg.292 or g.338.peg.810.
- Glycyl-L-tyrosine + H2O ⇌ Glycine + L-tyrosine in the cytosol. Hydrolysis of Glycyl-L-tyrosine (EC 3.4.11.23), encoded by g.338.peg.670 or g.338.peg.292 or g.338.peg.810.
- Gly-Cys + H2O → L-cysteine + Glycine in the cytosol. Gly-Cys aminopeptidase, encoded by g.338.peg.670 or g.338.peg.292 or g.338.peg.810.

Genes: g.338.peg.670, g.338.peg.292, g.338.peg.810

Subsystem: Peptide metabolism